One subsystem of SRR9220006.asm1 (Gibbons-Lab/2021_microbiome_course_data), a genome-scale metabolic model of an organism or community that the file does not name: 4 reactions and 3 genes.
The model file names no subsystems; reactions are grouped by the subsystem or pathway that their identifiers have in BiGG, VMH, KEGG or MetaCyc, so a group may be only a fragment of its pathway.

1. DCTP deaminase, EC 3.5.4.13
   CTP + H2O + H+ => Ammonium + UTP  (cytosol)
   Genes: k141_23_5

2. RNTR4_2
   Reduced FMN + UTP => DUTP + FMN C17H19N4O9P + H2O  (cytosol)
   Genes: k141_7_15

3. Pyruvate kinase(5), EC 2.7.1.40
   H+ + IDP + Phosphoenolpyruvate => ITP + Pyruvate  (cytosol)
   Genes: k141_10_55

4. RNTR3_2
   CTP + Reduced FMN => DCTP + FMN C17H19N4O9P + H2O  (cytosol)
   Genes: k141_7_15

Genes: k141_23_5, k141_10_55, k141_7_15

Subsystem: Pyrimidine metabolism